Pathway: Phenylalanine metabolism - Cereibacter sphaeroides 2.4.1
KEGG pathway rsp00360
Organism: Cereibacter sphaeroides 2.4.1 (Prokaryotes > Bacteria > Alphaproteobacteria > Cereibacter)
The steps and any description are KEGG's general ones. This genome's genes are matched to them by orthology.
Class: Metabolism > Amino acid metabolism

[Reactions]
trans-Cinnamate => cis-3-(3-Carboxyethenyl)-3,5-cyclohexadiene-1,2-diol. trans-Cinnamate + Oxygen + NADH + H+ <=> cis-3-(3-Carboxyethenyl)-3,5-cyclohexadiene-1,2-diol + NAD+ (R06783, EC 1.14.12.19). Catalysed by 3-phenylpropionate/trans-cinnamate dioxygenase ferredoxin reductase component: RSP_0900.
(3S)-3-Hydroxyadipyl-CoA => 3-Oxoadipyl-CoA. (3S)-3-Hydroxyadipyl-CoA + NAD+ <=> 3-Oxoadipyl-CoA + NADH + H+ (R06941, EC 1.1.1.157). Catalysed by 3-hydroxybutyryl-CoA dehydrogenase: hbdA (RSP_1687).
Phenylpropanoate => cis-3-(Carboxy-ethyl)-3,5-cyclo-hexadiene-1,2-diol. Phenylpropanoate + Oxygen + NADH + H+ <=> cis-3-(Carboxy-ethyl)-3,5-cyclo-hexadiene-1,2-diol + NAD+ (R06782, EC 1.14.12.19). Catalysed by 3-phenylpropionate/trans-cinnamate dioxygenase ferredoxin reductase component: RSP_0900.
Phenylpyruvate <=> L-Phenylalanine. L-Phenylalanine + 2-Oxoglutarate <=> Phenylpyruvate + L-Glutamate (R00694, EC 2.6.1.1, 2.6.1.57, 2.6.1.9). Catalysed by aspartate aminotransferase: aatA (RSP_0763), RSP_3439; histidinol-phosphate aminotransferase: RSP_1984, RSP_2284; aromatic-amino-acid transaminase: TyrB (RSP_0886).
D-Phenylalanine => Phenylpyruvate. D-Phenylalanine + H2O + Quinone <=> Phenylpyruvate + Ammonia + Hydroquinone (R01374, EC 1.4.5.1). Catalysed by D-amino-acid dehydrogenase: dadA1 (RSP_3113).
D-Phenylalanine <=> Phenylpyruvate. D-Phenylalanine + 2-Oxoglutarate <=> Phenylpyruvate + D-Glutamate (R01582, EC 2.6.1.21). Catalysed by D-alanine transaminase: RSP_1768, RSP_3455.
